SRR9275390.asm1 (Gibbons-Lab/2021_microbiome_course_data): Methionine Metabolism
Organism: an organism or community that the file does not name
28 reactions and 19 genes.
The model file names no subsystems; reactions are grouped by the subsystem or pathway that their identifiers have in BiGG, VMH, KEGG or MetaCyc, so a group may be only a fragment of its pathway.

reaction | equation | compartment | EC | gene rule | PMID
ARD_1: Acireductone dioxygenase | 1,2-Dihydroxy-5-(methylthio)pent-1-en-3-one + O2 -> 4-Methylthio-2-oxobutanoate + Formate + H+ | cytosol | 1.13.11.54 | - | -
ARAT: Methionine transaminase | 4-Methylthio-2-oxobutanoate + L-Glutamate <-> 2-Oxoglutarate + H+ + L-Methionine | cytosol | 2.6.1.5, 2.6.1.57 | k141_33_28 | -
METAT: Methionine adenosyltransferase | ATP + H2O + L-Methionine -> S-Adenosyl-L-methionine + Phosphate + Diphosphate | cytosol | 2.5.1.6 | k141_25_63 | -
CYTOM: Cytosine 5 methyltransferase | S-Adenosyl-L-methionine + Cytosine <-> 5-Methylcytosine + S-Adenosyl-L-homocysteine + H+ | cytosol | 2.1.1.37 | - | -
AHCYSNS: S-adenosylhomocysteine nucleosidase | S-Adenosyl-L-homocysteine + H2O -> Adenine + S-Ribosyl-L-homocysteine | cytosol | 3.2.2.9 | k141_17_133 or k141_39_70 | -
RHCCE: S-ribosylhomocysteine cleavage enzyme | S-Ribosyl-L-homocysteine -> 4,5-dihydroxy-2,3-pentanedione + L-Homocysteine | cytosol | 4.4.1.21 | k141_39_66 | -
AHCi: Adenosylhomocysteinase | S-Adenosyl-L-homocysteine + H2O <-> Adenosine + L-Homocysteine | cytosol | 3.3.1.1 | k141_39_104 | -
CYSTS: Cystathionine beta synthase | L-Homocysteine + L-Serine -> L-Cystathionine + H2O | cytosol | 4.2.1.22 | k141_39_62 | -
CYSTGL: Cystathionine g lyase | L-Cystathionine + H2O -> 2-Oxobutanoate + L-Cysteine + Ammonium | cytosol | 4.4.1.1 | k141_18_36 or k141_39_63 | -
METB1: Metb1 (rev) | O Acetyl L homoserine + L-Cysteine <-> Acetate + L-Cystathionine + H+ | cytosol | 2.5.1.48 | k141_18_36 | -
HCYSS2 | Acetate + H+ + L-Homocysteine + Sulfite + Oxidized thioredoxin -> O Acetyl L homoserine + Reduced thioredoxin + Thiosulfate | cytosol | - | k141_35_32 | -
AHSERL: O acetylhomoserine  thiol  lyase | O Acetyl L homoserine + Methanethiol -> Acetate + H+ + L-Methionine | cytosol | 2.5.1.49 | k141_35_32 | -
METGL: Methionine g lyase | H2O + L-Methionine -> 2-Oxobutanoate + Methanethiol + Ammonium | cytosol | 4.4.1.11 | k141_18_36 or k141_28_7 or k141_39_63 | -
MS_1 | L-Homocysteine + 5 Methyltetrahydropteroyltri L glutamate C25H36N8O12 <-> Tetrahydropteroyltri L glutamate C24H34N8O12 + L-Methionine | cytosol | - | k141_39_182 | -
AHSERL2: O acetylhomoserine  thiol  lyase | O Acetyl L homoserine + Hydrogen sulfide -> Acetate + H+ + L-Homocysteine | cytosol | 2.5.1.49 | k141_18_36 or k141_28_7 or k141_35_32 | -
HCYSMT: Homocysteine S-methyltransferase | S-Adenosyl-L-methionine + L-Homocysteine -> S-Adenosyl-L-homocysteine + H+ + L-Methionine | cytosol | 2.1.1.10 | k141_12_25 | -
HCYSMT2: Homocysteine Methyltransferase | L-Homocysteine + S-Methyl-L-methionine -> H+ + 2 L-Methionine | cytosol | 2.1.1.10 | - | -
METS: Methionine synthase | 5-Methyltetrahydrofolate + L-Homocysteine -> H+ + L-Methionine + 5,6,7,8-Tetrahydrofolate | cytosol | 2.1.1.13 | k141_10_18 | -
MHPGLUT: 5 methyltetrahydropteroyltriglutamate homocysteine S methyltransferase | L-Homocysteine + 5 Methyltetrahydropteroyltri L glutamate C25H36N8O12 -> Tetrahydropteroyltri L glutamate C24H34N8O12 + L-Methionine | cytosol | 2.1.1.14 | k141_10_18 | -
SHSL2: O succinylhomoserine lyase  H2S | Hydrogen sulfide + O-Succinyl-L-homoserine <-> L-Homocysteine + Succinate + H+ | cytosol | 2.5.1.-, 2.5.1.48 | k141_18_36 or k141_39_63 | -
SHSL2r: O-succinylhomoserine lyase (H2S) | Hydrogen sulfide + O-Succinyl-L-homoserine <-> H+ + L-Homocysteine + Succinate | cytosol | 2.5.1.-, 2.5.1.48 | k141_18_36 or k141_35_32 | -
METSOXR1: L-methionine-S-oxide reductase | L-Methionine Sulfoxide + Reduced thioredoxin -> H2O + L-Methionine + Oxidized thioredoxin | cytosol | 1.8.4.13, 1.8.4.14 | k141_33_82 | -
METSOXR2: L-methionine-R-sulfoxide reductase | L-methionine-R-sulfoxide + Reduced thioredoxin -> H2O + L-Methionine + Oxidized thioredoxin | cytosol | 1.8.4.14 | k141_33_82 | -
CYSTL: Cystathionine b-lyase | L-Cystathionine + H2O -> L-Homocysteine + Ammonium + Pyruvate | cytosol | 4.4.1.8 | k141_10_33 or k141_18_36 or k141_25_73 or k141_39_63 or k141_6_25 | -
SHSL1: O-succinylhomoserine lyase (L-cysteine) | L-Cysteine + O-Succinyl-L-homoserine -> L-Cystathionine + H+ + Succinate | cytosol | 2.5.1.48 | k141_18_36 or k141_35_32 or k141_39_63 | -
HSERTA: Homoserine O trans acetylase | Acetyl-CoA + L-Homoserine -> O Acetyl L homoserine + Coenzyme A | cytosol | 2.3.1.31 | k141_17_77 or k141_35_32 | -
HSST: Homoserine O-succinyltransferase | L-Homoserine + Succinyl-CoA -> Coenzyme A + O-Succinyl-L-homoserine | cytosol | 2.3.1.46 | k141_17_77 | -
SHSL4r: O succinylhomoserine lyase  elimination   reversible | H2O + O-Succinyl-L-homoserine -> 2-Oxobutanoate + H+ + Ammonium + Succinate | cytosol | 2.5.1.48, 4.2.99.9 | k141_18_36 or k141_39_63 | -